Cardiolipin Biosynthesis CL(a-13:0/a-15:0/a-25:0/i-18:0)[rac] (SMP0412201)

Organism: Mus musculus
Category: Metabolite Pathway / Metabolic

Description
Cardiolipin (CL) is an important component of the inner mitochondrial membrane where it constitutes about 20% of the total lipid composition. It is essential for the optimal function of numerous enzymes that are involved in mitochondrial energy metabolism (Wikipedia). Cardiolipin biosynthesis occurs mainly in the mitochondria, but there also exists an alternative synthesis route for CDP-diacylglycerol that takes place in the endoplasmic reticulum. This second route may supplement this pathway. All membrane-localized enzymes are coloured dark green in the image. First, dihydroxyacetone phosphate (or glycerone phosphate) from glycolysis is used by the cytosolic enzyme glycerol-3-phosphate dehydrogenase [NAD(+)] to synthesize sn-glycerol 3-phosphate. Second, the mitochondrial outer membrane enzyme glycerol-3-phosphate acyltransferase esterifies an acyl-group to the sn-1 position of sn-glycerol 3-phosphate to form 1-acyl-sn-glycerol 3-phosphate (lysophosphatidic acid or LPA). Third, the enzyme 1-acyl-sn-glycerol-3-phosphate acyltransferase converts LPA into phosphatidic acid (PA or 1,2-diacyl-sn-glycerol 3-phosphate) by esterifying an acyl-group to the sn-2 position of the glycerol backbone. PA is then transferred to the inner mitochondrial membrane to continue cardiolipin synthesis. Fourth, magnesium-dependent phosphatidate cytidylyltransferase catalyzes the conversion of PA into CDP-diacylglycerol. Fifth, CDP-diacylglycerol--glycerol-3-phosphate 3-phosphatidyltransferase synthesizes phosphatidylglycerophosphate (PGP). Sixth, phosphatidylglycerophosphatase and protein-tyrosine phosphatase dephosphorylates PGP to form phosphatidylglycerol (PG). Last, cardiolipin synthase catalyzes the synthesis of cardiolipin by transferring a phosphatidyl group from a second CDP-diacylglycerol to PG. It requires a divalent metal cation cofactor.

References
PMID 3027100, PMID 3755721, PMID 3015943, PMID 1721057, PMID 16682971, PMID 16141072